Amino sugar and nucleotide sugar metabolism - Paenibacillus sp. YPG26
KEGG pathway payg00520
Organism: Paenibacillus sp. YPG26 (Prokaryotes > Bacteria > Bacilli > Paenibacillus)
Genes are placed on KEGG's reference pathway by orthology. The organism may not use every step.
Only part of this genome's gene assignments is listed here.
Class: Metabolism > Glycan biosynthesis and metabolism

[UDP-MurNAc biosynthesis, Fru-6P => UDP-MurNAc (module M00995, complete in this genome)]
1. D-Fructose 6-phosphate => D-Glucosamine 6-phosphate. L-Glutamine + D-Fructose 6-phosphate <=> L-Glutamate + D-Glucosamine 6-phosphate (R00768, EC 2.6.1.16). Catalysed by glutamine---fructose-6-phosphate transaminase (isomerizing): glmS (LDO05_15770).
2. D-Glucosamine 6-phosphate <=> alpha-D-Glucosamine 1-phosphate. Reaction R02060.
3. alpha-D-Glucosamine 1-phosphate => N-Acetyl-alpha-D-glucosamine 1-phosphate. Acetyl-CoA + alpha-D-Glucosamine 1-phosphate <=> CoA + N-Acetyl-alpha-D-glucosamine 1-phosphate (R05332, EC 2.3.1.157). Catalysed by bifunctional UDP-N-acetylglucosamine pyrophosphorylase / glucosamine-1-phosphate N-acetyltransferase: glmU (LDO05_00185).
4. N-Acetyl-alpha-D-glucosamine 1-phosphate => UDP-N-acetyl-alpha-D-glucosamine. UTP + N-Acetyl-alpha-D-glucosamine 1-phosphate <=> Diphosphate + UDP-N-acetyl-alpha-D-glucosamine (R00416, EC 2.7.7.23). Catalysed by bifunctional UDP-N-acetylglucosamine pyrophosphorylase / glucosamine-1-phosphate N-acetyltransferase: glmU.
5. UDP-N-acetyl-alpha-D-glucosamine => UDP-N-acetyl-3-(1-carboxyvinyl)-D-glucosamine. Reaction R00660.
6. UDP-N-acetyl-3-(1-carboxyvinyl)-D-glucosamine => UDP-N-acetylmuramate. UDP-N-acetylmuramate + NAD+ <=> UDP-N-acetyl-3-(1-carboxyvinyl)-D-glucosamine + NADH + H+ (R03191, EC 1.3.1.98). Catalysed by UDP-N-acetylmuramate dehydrogenase: murB (LDO05_06965). Alternatively: UDP-N-acetylmuramate + NADP+ <=> UDP-N-acetyl-3-(1-carboxyvinyl)-D-glucosamine + NADPH + H+ (R03192, EC 1.3.1.98). Catalysed by UDP-N-acetylmuramate dehydrogenase: murB.

[UDP-Glc biosynthesis, Glc => UDP-Glc (module M00549, complete in this genome)]
1. alpha-D-Glucose => alpha-D-Glucose 6-phosphate. ATP + alpha-D-Glucose <=> ADP + alpha-D-Glucose 6-phosphate (R01786, EC 2.7.1.2). Catalysed by glucokinase: LDO05_01145.
2. alpha-D-Glucose 6-phosphate <=> D-Glucose 1-phosphate. Reaction R00959.
3. D-Glucose 1-phosphate <=> UDP-glucose. UTP + D-Glucose 1-phosphate <=> Diphosphate + UDP-glucose (R00289, EC 2.7.7.9). Catalysed by UTP--glucose-1-phosphate uridylyltransferase: galU (LDO05_13570).

[Further reactions]
UDP-glucose <=> UDP-alpha-D-galactose (R00291, EC 5.1.3.2). Catalysed by UDP-glucose 4-epimerase: galE (LDO05_06000).
UDP-N-acetyl-alpha-D-glucosamine <=> UDP-N-acetyl-D-mannosamine (R00420, EC 5.1.3.14). Catalysed by UDP-N-acetylglucosamine 2-epimerase (non-hydrolysing): wecB (LDO05_13200), wecB (LDO05_14400), wecB (LDO05_16810).
N-Acetyl-D-glucosamine 6-phosphate => D-Glucosamine 6-phosphate. N-Acetyl-D-glucosamine 6-phosphate + H2O <=> D-Glucosamine 6-phosphate + Acetate (R02059, EC 3.5.1.25). Catalysed by N-acetylglucosamine-6-phosphate deacetylase: nagA (LDO05_14335).
N-Acetyl-D-glucosamine => N-Acetyl-D-glucosamine 6-phosphate. Protein N(pi)-phospho-L-histidine + N-Acetyl-D-glucosamine <=> Protein histidine + N-Acetyl-D-glucosamine 6-phosphate (R05199, EC 2.7.1.193). Catalysed by sugar PTS system EIIA component: LDO05_11540; N-acetylglucosamine PTS system EIICBA or EIICB component: nagE (LDO05_11535).
N-Acetylmuramate => N-Acetylmuramic acid 6-phosphate. N-Acetylmuramate + Protein N(pi)-phospho-L-histidine <=> N-Acetylmuramic acid 6-phosphate + Protein histidine (R08559, EC 2.7.1.192). Catalysed by sugar PTS system EIIA component: LDO05_11540.
D-Glucose 1-phosphate <=> ADP-glucose. ATP + D-Glucose 1-phosphate <=> Diphosphate + ADP-glucose (R00948, EC 2.7.7.27). Catalysed by glucose-1-phosphate adenylyltransferase: LDO05_11210.
D-Glucose => alpha-D-Glucose 6-phosphate. Protein N(pi)-phospho-L-histidine + D-Glucose <=> Protein histidine + alpha-D-Glucose 6-phosphate (R02738, EC 2.7.1.199). Catalysed by sugar PTS system EIIA component: LDO05_11540; glucose PTS system EIICBA or EIICB component: ptsG (LDO05_06025).

[Modules complete in this genome]
UDP-Glc biosynthesis, Glc => UDP-Glc (M00549)
UDP-GlcNAc biosynthesis, prokaryotes, Fru-6P => UDP-GlcNAc (M00909)
UDP-MurNAc biosynthesis, Fru-6P => UDP-MurNAc (M00995)
